# Cardiolipin Biosynthesis CL(16:0/16:1(11Z)/16:1(9Z)/22:1(11Z)) (SMP0011627, PW012485)

Organism: Saccharomyces cerevisiae
Category: Metabolic

## Summary
The biosynthesis of cardiolipin (CL) begins in the endoplasmic reticulum. Glycerone phosphate interacts with an NADPH resulting in the release of NADP and glycerol 3-phosphate. Glycerol 3-phosphate reacts with glycerol-3-phosphate O-acyltransferase resulting in the release of 1-acyl-sn-glycerol 3-phosphate (lysophosphatidic acid or LysoPA). The resulting compound reacts with an acyl-CoA via lysophosphatidate acyltransferase, resulting in the release of a phosphatidic acid (PA or 1,2-diacyl-sn-glycerol 3-phosphate). Phosphatidic acid is transported to the mitochondrial outer membrane. Once in, it gets transported into the mitochondrial inner membrane. The phosphatidic acid reacts with cytidine triphosphate through a phosphatidate cytidyltransferase resulting in the release of a CDP-diacylglycerol (CDP-DG). The resulting compound reacts with a glycerol 3-phosphate through a CDP-diacylglycerol-glycerol-3-phosphate 3-phosphatidyltransferase resulting in the release of cytidine monophosphate and phosphatidylglycerophosphate (PGP). PGP reacts with phosphatidylglycerophosphatase GEP4 resulting in the release of phosphatidylglycerol (PG). PG reacts with a CDP-DG through a cardiolipin synthase resulting in the release of CL and cytidine monophosphate. Cardiolipin remodelling begins with the removal of an acyl chain to form 1-monolysocardiolipin (1-MLCL) via the lipase Cld1p. This is followed by the enzyme Taz1p transferring an acyl chain from a phospholipid (e.g. phosphatidylcholine) to reform cardiolipin.

## Proteins
Glycerol-3-phosphate O-acyltransferase 2 (GPT2, P36148); Glycerol-3-phosphate O-acyltransferase 1 (SCT1, P32784); acyl-CoA:lyso-phospholipid acyltransferase (ALE1, Q08548); Probable 1-acyl-sn-glycerol-3-phosphate acyltransferase (SLC1, P33333); Lipase 4 (TGL4, P36165); Lysophosphatidic acid:oleoyl-CoA acyltransferase 1 (LOA1, Q06508); Lipase 5 (TGL5, Q12043); CDP-diacylglycerol--glycerol-3-phosphate 3-phosphatidyltransferase (PGS1, P25578); Phosphatidate cytidylyltransferase, mitochondrial (TAM41, P53230); Phosphatidylglycerophosphatase GEP4, mitochondrial (GEP4, P38812); Protein UPS1, mitochondrial (UPS1, Q05776); Mitochondrial distribution and morphology protein 34 (MDM34, P53083); Phosphatidate cytidylyltransferase (CDS1, P38221); Mitochondrial distribution and morphology protein 35 (MDM35, O60200); Maintenance of mitochondrial morphology protein 1 (MMM1, P41800); Mitochondrial distribution and morphology protein 10 (MDM10, P18409); Mitochondrial distribution and morphology protein 12 (MDM12, Q92328); Cardiolipin synthase (CMP-forming) (CRD1, Q07560); lipase Cldp1 (CENPK1137D_3078, N1P9W4); transacylase Taz1p (CENPK1137D_1833, N1NWI7)

## Metabolites
(2E)-Hexadecenoyl-CoA; 1-MLCL(0:0/16:0/16:0/16:0); 1-palmitoylglycerol 3-phosphate; 2-MLCL(16:0/16:0/16:0/0:0); CDP-DG(16:0/16:0); CDP-DG(16:0/16:1(11Z)); CL(16:0/16:1(11Z)/16:1(9Z)/22:1(11Z)); Coenzyme A; Cytidine monophosphate; Cytidine triphosphate; Glycerol 3-phosphate; Glycerone phosphate; Hydrogen Ion; NADP; NADPH; PA(16:0/16:1(11Z)); PG(16:0/16:1(11Z)); PGP(16:0/16:1(11Z)); Palmityl-CoA; Phosphate; Pyrophosphate; Water

## Reactions and transport
1. Hydrogen Ion + Glycerone phosphate + NADPH => NADP + Glycerol 3-phosphate
2. (2E)-Hexadecenoyl-CoA + Glycerol 3-phosphate => Coenzyme A + 1-palmitoylglycerol 3-phosphate; enzyme: Glycerol-3-phosphate O-acyltransferase (GPT2, SCT1)
3. Palmityl-CoA + 1-palmitoylglycerol 3-phosphate => Coenzyme A + PA(16:0/16:1(11Z)); enzyme: oleoyl-CoA: lysophosphatidate acyltransferase (LOA1, ALE1, TGL4, SLC1, TGL5)
4. Transport: PA(16:0/16:1(11Z)) [Mitochondrial Outer Membrane] => PA(16:0/16:1(11Z)) [Inner Membrane]; transporter: Ups1/Mdm35p heterodimer (UPS1, MDM35)
5. Transport: PA(16:0/16:1(11Z)) [Endoplasmic Reticulum] => PA(16:0/16:1(11Z)) [Mitochondrial Outer Membrane]; transporter: ERMES COMPLEX (MMM1, MDM12, MDM10, MDM34)
6. Cytidine triphosphate + PA(16:0/16:1(11Z)) + Hydrogen Ion => CDP-DG(16:0/16:1(11Z)) + Pyrophosphate; enzyme: Phosphatidate cytidylyltransferase (CDS1, TAM41); EC 2.7.7.41
7. CDP-DG(16:0/16:1(11Z)) + Glycerol 3-phosphate => Cytidine monophosphate + Hydrogen Ion + PGP(16:0/16:1(11Z)); enzyme: CDP-diacylglycerol--glycerol-3-phosphate 3-phosphatidyltransferase (PGS1); EC 2.7.8.5
8. Water + PGP(16:0/16:1(11Z)) => PG(16:0/16:1(11Z)) + Phosphate; enzyme: Phosphatidylglycerophosphatase GEP4, mitochondrial (GEP4); EC 3.1.3.27
9. PG(16:0/16:1(11Z)) + CDP-DG(16:0/16:0) => Cytidine monophosphate + CL(16:0/16:1(11Z)/16:1(9Z)/22:1(11Z)) + Hydrogen Ion; enzyme: Cardiolipin synthase (CMP-forming) (CRD1); EC 2.7.8.41
10. CL(16:0/16:1(11Z)/16:1(9Z)/22:1(11Z)) => CL(16:0/16:1(11Z)/16:1(9Z)/22:1(11Z)) (the change is not specified)
11. CL(16:0/16:1(11Z)/16:1(9Z)/22:1(11Z)) => 1-MLCL(0:0/16:0/16:0/16:0); enzyme: lipase Cldp1 (CENPK1137D_3078)
12. 1-MLCL(0:0/16:0/16:0/16:0) => 2-MLCL(16:0/16:0/16:0/0:0)
13. 2-MLCL(16:0/16:0/16:0/0:0) => 2-MLCL(16:0/16:0/16:0/0:0) (the change is not specified)
14. 2-MLCL(16:0/16:0/16:0/0:0) => CL(16:0/16:1(11Z)/16:1(9Z)/22:1(11Z)); enzyme: transacylase Taz1p (CENPK1137D_1833)

## References
PMID 24184646